Nitrogen cycle - Bacillus subtilis subsp. subtilis 168
KEGG pathway bsu01310
Organism: Bacillus subtilis subsp. subtilis 168 (Prokaryotes > Bacteria > Bacilli > Bacillus)
Class: Pathway map

This map is essentially the same as map00910 Nitrogen metabolism, but an emphasis here is how chemical compounds are transformed as a biogeochemical cycle and how different microorganisms are involved in specific transformation processes represented by KEGG module M numbers. They include: nitrogen fixation of converting atmospheric nitrogen to ammonia by diazotrophs, such as Rhizobium and Klebsiella, nitrification or oxidation of ammonia to nitrite and nitrate by denitrifying bacteria, such as Nitrosospira, denitrification or reduction of nitrate ultimately to molecular nitrogen by denitrifying bacteria, such as Pseudomonas, dissimilatory nitrate reduction from nitrate to ammonia by many bacteria including Enterobacteria, and annamox or anaerobic ammonium oxidation for conversion of nitrite and ammonium ion directly to molecular nitrogen by certain Planctomycetota. In the nitrogen cycle, eukaryotes are involved only in the energy-consuming assimilatory nitrate reduction. More details of organism groups responsible for each transformation step can be viewed from Taxonomy mapping.

[Assimilatory nitrate reduction, nitrate => ammonia (module M00531, complete in this genome)]
Step 1: Nitrate => Nitrite. Nitrite + Acceptor + H2O <=> Nitrate + Reduced acceptor (R00798, EC 1.7.99.-). Catalysed by nitrate reductase / nitrite oxidoreductase, alpha subunit: narG (BSU37280); nitrate reductase / nitrite oxidoreductase, beta subunit: narH (BSU37270); assimilatory nitrate reductase catalytic subunit: nasC (BSU03310); nitrate reductase gamma subunit: narI (BSU37250).
Step 2: Nitrite => Ammonia. Ammonia + 3 NAD+ + 2 H2O <=> Nitrite + 3 NADH + 3 H+ (R00787, EC 1.7.1.4). Catalysed by nitrite reductase [NAD(P)H] small subunit: nasE (BSU03290); nitrite reductase [NAD(P)H] large subunit: nasD (BSU03300), nasB (BSU03320). Alternatively: Ammonia + 3 NADP+ + 2 H2O <=> Nitrite + 3 NADPH + 3 H+ (R00789, EC 1.7.1.4). Catalysed by nitrite reductase [NAD(P)H] small subunit: nasE; nitrite reductase [NAD(P)H] large subunit: nasD, nasB.

[Further reactions]
* Nitrate => Nitrite. Nitrate + Hydroquinone <=> Nitrite + Quinone + H2O (R09497, EC 1.7.5.1). Catalysed by nitrate reductase / nitrite oxidoreductase, alpha subunit: narG; nitrate reductase / nitrite oxidoreductase, beta subunit: narH; nitrate reductase gamma subunit: narI.

[Modules complete in this genome]
* Assimilatory nitrate reduction, nitrate => ammonia (M00531)
